Ascorbate and aldarate metabolism in Streptomyces coelicolor A3(2)
Subsystem of Streptomyces coelicolor A3(2) (ModelSEED/ProjectNotebooks), a genome-scale metabolic model of Streptomyces coelicolor A3(2). It holds 5 reactions and 5 genes.
The model file names no subsystems; reactions are grouped by the subsystem or pathway that their identifiers have in BiGG, VMH, KEGG or MetaCyc, so a group may be only a fragment of its pathway.

1. D-glucarate hydro-lyase (rxn07845), EC 4.2.1.40
   D-Glucarate -> H2O + 2-Dehydro-3-deoxy-D-glucarate  (cytosol)
   Genes: peg_7501 or peg_2507

2. rxn00449, EC 1.1.3.8
   L-Ascorbate + H+ <-> L-xylo-Hexulonolactone  (cytosol)
   Genes: peg_1576

3. D-Glucarate hydro-lyase (rxn01989), EC 4.2.1.40
   D-Glucarate -> H2O + 5-Dehydro-4-deoxy-D-glucarate  (cytosol)
   Genes: peg_7501 or peg_2507

4. 5-Dehydro-4-deoxy-D-glucarate hydro-lyase (decarboxylating) (rxn01634), EC 4.2.1.41
   H+ + 5-Dehydro-4-deoxy-D-glucarate -> CO2 + H2O + 2,5-Dioxopentanoate  (cytosol)
   Genes: peg_1862 or peg_2508

5. L-gulono-1,4-lactone:oxygen 3-oxidoreductase (rxn02279), EC 1.1.3.8
   L-Gulonolactone + O2 -> L-xylo-Hexulonolactone + H2O2  (cytosol)
   Genes: peg_1576

Genes: peg_1862, peg_2508, peg_7501, peg_2507, peg_1576